One subsystem of SR (SysBioChalmers/EnzymeConstrained_humanModels), a genome-scale metabolic model of Homo sapiens: 61 reactions and 5 genes.

1. HMR_0154, EC 3.1.2.2
   H2O + propanoyl-CoA => CoA + H+ + propanoate  (cytosol)
   Genes: ACOT7 or ACOT2 or ACOT9 or ACOT1
   Evidence: PMID 11013297

2. HMR_0189, EC 3.1.2.2
   H2O + lauroyl-CoA => CoA + H+ + lauric acid  (cytosol)
   Genes: ACOT7 or ACOT2 or ACOT1

3. Palmitoyl Coenzyme A Hydrolase, EC 3.1.2.2
   H2O + tridecanoyl-CoA => CoA + H+ + tridecylic acid  (cytosol)
   Genes: ACOT7 or ACOT2 or ACOT1

4. HMR_0197, EC 3.1.2.2
   H2O + myristoyl-CoA => CoA + H+ + myristic acid  (cytosol)
   Genes: ACOT7 or ACOT2 or ACOT1

5. Palmitoyl Coenzyme A Hydrolase, EC 3.1.2.2
   (9E)-tetradecenoyl-CoA + H2O => (9E)-tetradecenoic acid + CoA + H+  (cytosol)
   Genes: ACOT7 or ACOT2 or ACOT1

6. Palmitoyl Coenzyme A Hydrolase, EC 3.1.2.2
   (7Z)-tetradecenoyl-CoA + H2O => (7Z)-tetradecenoic acid + CoA + H+  (cytosol)
   Genes: ACOT7 or ACOT2 or ACOT1

7. Palmitoyl Coenzyme A Hydrolase, EC 3.1.2.2
   5-tetradecenoyl-CoA + H2O => CoA + H+ + physeteric acid  (cytosol)
   Genes: ACOT7 or ACOT2 or ACOT1

8. Palmitoyl Coenzyme A Hydrolase, EC 3.1.2.2
   H2O + pentadecanoyl-CoA => CoA + H+ + pentadecylic acid  (cytosol)
   Genes: ACOT7 or ACOT2 or ACOT1

9. HMR_0223, EC 3.1.2.2
   H2O + palmitoyl-CoA => CoA + H+ + palmitate  (cytosol)
   Genes: ACOT7 or ACOT2 or ACOT1

10. HMR_0230, EC 3.1.2.2
   H2O + palmitoleoyl-CoA => CoA + H+ + palmitolate  (cytosol)
   Genes: ACOT7 or ACOT2 or ACOT1

11. Palmitoyl Coenzyme A Hydrolase, EC 3.1.2.2
   7-hexadecenoyl-CoA + H2O => 7-palmitoleic acid + CoA + H+  (cytosol)
   Genes: ACOT7 or ACOT2 or ACOT1

12. Palmitoyl Coenzyme A Hydrolase, EC 3.1.2.2
   H2O + heptadecanoyl-CoA => CoA + H+ + margaric acid  (cytosol)
   Genes: ACOT7 or ACOT2 or ACOT1

13. Palmitoyl Coenzyme A Hydrolase, EC 3.1.2.2
   (10Z)-heptadecenoyl-CoA + H2O => (10Z)-heptadecenoic acid + CoA + H+  (cytosol)
   Genes: ACOT7 or ACOT2 or ACOT1

14. Palmitoyl Coenzyme A Hydrolase, EC 3.1.2.2
   9-heptadecenoyl-CoA + H2O => 9-heptadecylenic acid + CoA + H+  (cytosol)
   Genes: ACOT7 or ACOT2 or ACOT1

15. HMR_0250, EC 3.1.2.2
   H2O + stearoyl-CoA => CoA + H+ + stearate  (cytosol)
   Genes: ACOT7 or ACOT2 or ACOT1
   Evidence: PMID 10092594, 9153233, 16103133, 16940157, 10578051

16. Palmitoyl Coenzyme A Hydrolase, EC 3.1.2.2
   (13Z)-octadecenoyl-CoA + H2O => (13Z)-octadecenoic acid + CoA + H+  (cytosol)
   Genes: ACOT7 or ACOT2 or ACOT1

17. Palmitoyl Coenzyme A Hydrolase, EC 3.1.2.2
   cis-vaccenoyl-CoA + H2O => cis-vaccenic acid + CoA + H+  (cytosol)
   Genes: ACOT7 or ACOT2 or ACOT1

18. HMR_0264, EC 3.1.2.2
   H2O + oleoyl-CoA => CoA + H+ + oleate  (cytosol)
   Genes: ACOT7 or ACOT2 or ACOT1

19. Palmitoyl Coenzyme A Hydrolase, EC 3.1.2.2
   (9E)-octadecenoyl-CoA + H2O => CoA + elaidate + H+  (cytosol)
   Genes: ACOT7 or ACOT2 or ACOT1

20. Palmitoyl Coenzyme A Hydrolase, EC 3.1.2.2
   (7Z)-octadecenoyl-CoA + H2O => (7Z)-octadecenoic acid + CoA + H+  (cytosol)
   Genes: ACOT7 or ACOT2 or ACOT1

21. Palmitoyl Coenzyme A Hydrolase, EC 3.1.2.2
   (6Z,9Z)-octadecadienoyl-CoA + H2O => (6Z,9Z)-octadecadienoic acid + CoA + H+  (cytosol)
   Genes: ACOT7 or ACOT2 or ACOT1

22. Palmitoyl Coenzyme A Hydrolase, EC 3.1.2.2
   H2O + nonadecanoyl-CoA => CoA + H+ + nonadecylic acid  (cytosol)
   Genes: ACOT7 or ACOT2 or ACOT1

23. HMR_0284, EC 3.1.2.2
   eicosanoyl-CoA + H2O => CoA + eicosanoate + H+  (cytosol)
   Genes: ACOT7 or ACOT2 or ACOT1
   Evidence: PMID 10092594, 9153233, 16103133, 16940157, 10578051

24. Palmitoyl Coenzyme A Hydrolase, EC 3.1.2.2
   (13Z)-eicosenoyl-CoA + H2O => (13Z)-eicosenoic acid + CoA + H+  (cytosol)
   Genes: ACOT7 or ACOT2 or ACOT1

25. HMR_0294, EC 3.1.2.2
   (11Z)-eicosenoyl-CoA + H2O => cis-gondoic acid + CoA + H+  (cytosol)
   Genes: ACOT7 or ACOT2 or ACOT1

26. Palmitoyl Coenzyme A Hydrolase, EC 3.1.2.2
   9-eicosenoyl-CoA + H2O => 9-eicosenoic acid + CoA + H+  (cytosol)
   Genes: ACOT7 or ACOT2 or ACOT1

27. Palmitoyl Coenzyme A Hydrolase, EC 3.1.2.2
   (8Z,11Z)-eicosadienoyl-CoA + H2O => 8,11-eicosadienoic acid + CoA + H+  (cytosol)
   Genes: ACOT7 or ACOT2 or ACOT1

28. Palmitoyl Coenzyme A Hydrolase, EC 3.1.2.2
   (5Z,8Z,11Z)-eicosatrienoyl-CoA + H2O => CoA + H+ + mead acid  (cytosol)
   Genes: ACOT7 or ACOT2 or ACOT1

29. Palmitoyl Coenzyme A Hydrolase, EC 3.1.2.2
   H2O + heneicosanoyl-CoA => CoA + H+ + henicosanoic acid  (cytosol)
   Genes: ACOT7 or ACOT2 or ACOT1

30. HMR_0314, EC 3.1.2.2
   docosanoyl-CoA + H2O => behenic acid + CoA + H+  (cytosol)
   Genes: ACOT7 or ACOT2 or ACOT1
   Evidence: PMID 10092594, 9153233, 16103133, 16940157, 10578051

31. HMR_0320, EC 3.1.2.2
   (13Z)-docosenoyl-CoA + H2O => cis-erucic acid + CoA + H+  (cytosol)
   Genes: ACOT7 or ACOT2 or ACOT1

32. Palmitoyl Coenzyme A Hydrolase, EC 3.1.2.2
   (11Z)-docosenoyl-CoA + H2O => cis-cetoleic acid + CoA + H+  (cytosol)
   Genes: ACOT7 or ACOT2 or ACOT1

33. Palmitoyl Coenzyme A Hydrolase, EC 3.1.2.2
   H2O + tricosanoyl-CoA => CoA + H+ + tricosanoic acid  (cytosol)
   Genes: ACOT7 or ACOT2 or ACOT1

34. HMR_0332, EC 3.1.2.2
   H2O + tetracosanoyl-CoA => CoA + H+ + lignocerate  (cytosol)
   Genes: ACOT7 or ACOT2 or ACOT1
   Evidence: PMID 10092594, 9153233, 16103133, 16940157, 10578051

35. HMR_0338, EC 3.1.2.2
   (15Z)-tetracosenoyl-CoA + H2O => CoA + H+ + nervonic acid  (cytosol)
   Genes: ACOT7 or ACOT2 or ACOT1

36. HMR_0342, EC 3.1.2.2
   H2O + hexacosanoyl-CoA => cerotic acid + CoA + H+  (cytosol)
   Genes: ACOT7 or ACOT2 or ACOT1

37. Palmitoyl Coenzyme A Hydrolase, EC 3.1.2.2
   H2O + hexacosenoyl-CoA => CoA + H+ + ximenic acid  (cytosol)
   Genes: ACOT7 or ACOT2 or ACOT1

38. HMR_0350, EC 3.1.2.2
   H2O + linolenoyl-CoA => CoA + H+ + linolenate  (cytosol)
   Genes: ACOT7 or ACOT2 or ACOT1

39. Palmitoyl Coenzyme A Hydrolase, EC 3.1.2.2
   (6Z,9Z,12Z,15Z)-octadecatetraenoyl-CoA + H2O => CoA + H+ + stearidonic acid  (cytosol)
   Genes: ACOT7 or ACOT2 or ACOT1

40. Palmitoyl Coenzyme A Hydrolase, EC 3.1.2.2
   (8Z,11Z,14Z,17Z)-eicosatetraenoyl-CoA + H2O => CoA + H+ + omega-3-arachidonic acid  (cytosol)
   Genes: ACOT7 or ACOT2 or ACOT1

41. Palmitoyl Coenzyme A Hydrolase, EC 3.1.2.2
   (5Z,8Z,11Z,14Z,17Z)-eicosapentaenoyl-CoA + H2O => CoA + EPA + H+  (cytosol)
   Genes: ACOT7 or ACOT2 or ACOT1

42. Palmitoyl Coenzyme A Hydrolase, EC 3.1.2.2
   (7Z,10Z,13Z,16Z,19Z)-docosapentaenoyl-CoA + H2O => CoA + DPA + H+  (cytosol)
   Genes: ACOT7 or ACOT2 or ACOT1

43. Palmitoyl Coenzyme A Hydrolase, EC 3.1.2.2
   (9Z,12Z,15Z,18Z,21Z)-tetracosapentaenoyl-CoA + H2O => (9Z,12Z,15Z,18Z,21Z)-TPA + CoA + H+  (cytosol)
   Genes: ACOT7 or ACOT2 or ACOT1

44. Palmitoyl Coenzyme A Hydrolase, EC 3.1.2.2
   (6Z,9Z,12Z,15Z,18Z,21Z)-tetracosahexaenoyl-CoA + H2O => (6Z,9Z,12Z,15Z,18Z,21Z)-THA + CoA + H+  (cytosol)
   Genes: ACOT7 or ACOT2 or ACOT1

45. Palmitoyl Coenzyme A Hydrolase, EC 3.1.2.2
   (4Z,7Z,10Z,13Z,16Z,19Z)-docosahexaenoyl-CoA + H2O => CoA + DHA + H+  (cytosol)
   Genes: ACOT7 or ACOT2 or ACOT1

46. Palmitoyl Coenzyme A Hydrolase, EC 3.1.2.2
   (11Z,14Z,17Z)-eicosatrienoyl-CoA + H2O => (11Z,14Z,17Z)-eicosatrienoic acid + CoA + H+  (cytosol)
   Genes: ACOT7 or ACOT2 or ACOT1

47. Palmitoyl Coenzyme A Hydrolase, EC 3.1.2.2
   13,16,19-docosatrienoyl-CoA + H2O => 13,16,19-docosatrienoic acid + CoA + H+  (cytosol)
   Genes: ACOT7 or ACOT2 or ACOT1

48. Palmitoyl Coenzyme A Hydrolase, EC 3.1.2.2
   10,13,16,19-docosatetraenoyl-CoA + H2O => 10,13,16,19-docosatetraenoic acid + CoA + H+  (cytosol)
   Genes: ACOT7 or ACOT2 or ACOT1

49. Palmitoyl Coenzyme A Hydrolase, EC 3.1.2.2
   12,15,18,21-tetracosatetraenoyl-CoA + H2O => 12,15,18,21-tetracosatetraenoic acid + CoA + H+  (cytosol)
   Genes: ACOT7 or ACOT2 or ACOT1

50. HMR_0398, EC 3.1.2.2
   H2O + linoleoyl-CoA => CoA + H+ + linoleate  (cytosol)
   Genes: ACOT7 or ACOT2 or ACOT1

51. HMR_0402, EC 3.1.2.2
   gamma-linolenoyl-CoA + H2O => CoA + gamma-linolenate + H+  (cytosol)
   Genes: ACOT7 or ACOT2 or ACOT1

52. Palmitoyl Coenzyme A Hydrolase, EC 3.1.2.2
   dihomo-gamma-linolenoyl-CoA + H2O => CoA + dihomo-gamma-linolenate + H+  (cytosol)
   Genes: ACOT7 or ACOT2 or ACOT1

53. Palmitoyl Coenzyme A Hydrolase, EC 3.1.2.2
   arachidonyl-CoA + H2O => arachidonate + CoA + H+  (cytosol)
   Genes: ACOT7 or ACOT2 or ACOT1

54. Palmitoyl Coenzyme A Hydrolase, EC 3.1.2.2
   (7Z,10Z,13Z,16Z)-docosatetraenoyl-CoA + H2O => adrenic acid + CoA + H+  (cytosol)
   Genes: ACOT7 or ACOT2 or ACOT1

55. Palmitoyl Coenzyme A Hydrolase, EC 3.1.2.2
   (9Z,12Z,15Z,18Z)-tetracosatetraenoyl-CoA + H2O => (9Z,12Z,15Z,18Z)-TTA + CoA + H+  (cytosol)
   Genes: ACOT7 or ACOT2 or ACOT1

56. Palmitoyl Coenzyme A Hydrolase, EC 3.1.2.2
   (6Z,9Z,12Z,15Z,18Z)-tetracosapentaenoyl-CoA + H2O => (6Z,9Z,12Z,15Z,18Z)-TPA + CoA + H+  (cytosol)
   Genes: ACOT7 or ACOT2 or ACOT1

57. Palmitoyl Coenzyme A Hydrolase, EC 3.1.2.2
   (4Z,7Z,10Z,13Z,16Z)-docosapentaenoyl-CoA + H2O => (4Z,7Z,10Z,13Z,16Z)-DPA + CoA + H+  (cytosol)
   Genes: ACOT7 or ACOT2 or ACOT1

58. Palmitoyl Coenzyme A Hydrolase, EC 3.1.2.2
   (11Z,14Z)-eicosadienoyl-CoA + H2O => (11Z,14Z)-eicosadienoic acid + CoA + H+  (cytosol)
   Genes: ACOT7 or ACOT2 or ACOT1

59. Palmitoyl Coenzyme A Hydrolase, EC 3.1.2.2
   (13Z,16Z)-docosadienoyl-CoA + H2O => (13Z,16Z)-docosadienoic acid + CoA + H+  (cytosol)
   Genes: ACOT7 or ACOT2 or ACOT1

60. Palmitoyl Coenzyme A Hydrolase, EC 3.1.2.2
   10,13,16-docosatrienoyl-CoA + H2O => 10,13,16-docosatriynoic acid + CoA + H+  (cytosol)
   Genes: ACOT7 or ACOT2 or ACOT1

61. Choloyl Coenzyme A Hydrolase, EC 3.1.2.27
   acetyl-CoA + H2O => acetate + CoA + H+  (peroxisome)
   Genes: ACOT8
   Evidence: PMID 10092594, 16756494

Subsystem: Acyl-CoA hydrolysis